One subsystem of AUG15_reduced_model_CF_ZeLa_P6_Bio144 (LewisLabUCSD/iCHO3K), a genome-scale metabolic model of an organism or community that the file does not name: 5 reactions and 9 genes.

- h2o + hyaluronan => d-glucuronate + hyaluronan degradation product 1 in the lysosome. beta-glucuronidase, lysosomal, encoded by Gusb or Hyal3.
- h2o + hyaluronan degradation product 1 => n-acetyl-d-glucosamine + hyaluronan biosynthesis, precursor 1 in the lysosome. beta-N-acetylhexosaminidase, lysosomal, encoded by Hexa or (Hexa and LOC100756663 and LOC100756951 and LOC100766960).
- 2 h2o + hyaluronan biosynthesis, precursor 1 => n-acetyl-d-glucosamine + d-glucuronate in the lysosome. beta-glucuronidase, lysosomal, encoded by Gusb.
- udp-d-glucuronate [cytosol] + udp-n-acetyl-d-glucosamine [cytosol] => 2 H+ [cytosol] + 2 udp c9h11n2o12p2 [cytosol] + hyaluronan biosynthesis, precursor 1 [extracellular space]. hyaluronan synthase, encoded by Has2 or Has3 or LOC113833756.
- udp-d-glucuronate [cytosol] + udp-n-acetyl-d-glucosamine [cytosol] + hyaluronan biosynthesis, precursor 1 [extracellular space] => 2 H+ [cytosol] + 2 udp c9h11n2o12p2 [cytosol] + hyaluronan [extracellular space]. hyaluronan synthase, encoded by Has2 or Has3 or LOC113833756.

Genes: Gusb, Hyal3, Has2, Has3, LOC113833756, Hexa, LOC100756663, LOC100756951, LOC100766960

Subsystem: HYALURONAN METABOLISM